One subsystem of S. cerevisiae genome-scale model (bheavner/yeast_models), a genome-scale metabolic model of Saccharomyces cerevisiae: 35 reactions.

1. Aspartate carbamoyltransferase, EC 2.1.3.2
   carbamoyl phosphate + L-aspartate → N-carbamoyl-L-aspartate + phosphate  (cytoplasm)

2. Dihydroorotase, EC 3.5.2.3
   N-carbamoyl-L-aspartate ⇌ (S)-dihydroorotate  (cytoplasm)

3. Dihydroorotate dehydrogenase, EC 1.3.3.1
   (S)-dihydroorotate + oxygen ⇌ hydrogen peroxide + orotate  (cytoplasm)

4. Dihydroorotate dehydrogenase, EC 1.3.3.1
   (S)-dihydroorotate [cytoplasm] + ubiquinone-9 [mitochondrion] ⇌ orotate [cytoplasm] + ubiquinols [mitochondrion]

5. Orotate phosphoribosyltransferase 1, EC 2.4.2.10
   5-phospho-alpha-D-ribose 1-diphosphate + orotate ⇌ orotidine 5'-phosphate + diphosphate  (cytoplasm)

6. Orotate phosphoribosyltransferase 2, EC 2.4.2.10
   5-phospho-alpha-D-ribose 1-diphosphate + orotate ⇌ orotidine 5'-phosphate + diphosphate  (cytoplasm)

7. Orotidine 5'-phosphate decarboxylase, EC 4.1.1.23
   orotidine 5'-phosphate → CO2 + UMP  (cytoplasm)

8. Uridylate kinase, EC 2.7.4.-
   ATP + UMP ⇌ ADP + UDP  (cytoplasm)

9. Cytosine deaminase, EC 3.5.4.1
   cytosine → NH3 + uracil  (cytoplasm)

10. Uracil phosphoribosyltransferase, EC 2.4.2.9
   5-phospho-alpha-D-ribose 1-diphosphate + uracil → diphosphate + UMP  (cytoplasm)

11. Purine nucleoside phosphorylase, EC 2.4.2.1
   deoxyuridine + phosphate ⇌ 2-deoxyribose 1-phosphate + uracil  (cytoplasm)

12. Purine nucleoside phosphorylase, EC 2.4.2.1
   phosphate + thymidine ⇌ 2-deoxyribose 1-phosphate + thymine  (cytoplasm)

13. tRNA pseudouridine synthase 4, EC 5.4.99.-
   D-ribose 5-phosphate + uracil ⇌ pseudouridine 5'-phosphate  (cytoplasm)

14. tRNA pseudouridine synthase 1, EC 5.4.99.-
   D-ribose 5-phosphate + uracil ⇌ pseudouridine 5'-phosphate  (cytoplasm)

15. tRNA pseudouridine synthase 2, EC 5.4.99.-
   D-ribose 5-phosphate + uracil ⇌ pseudouridine 5'-phosphate  (cytoplasm)

16. tRNA pseudouridine synthase 3, EC 5.4.99.-
   D-ribose 5-phosphate + uracil ⇌ pseudouridine 5'-phosphate  (cytoplasm)

17. Thymidine (deoxyuridine) kinase, EC 2.7.1.21
   ATP + thymidine → ADP + dTMP  (cytoplasm)

18. Thymidylate kinase, EC 2.7.4.9
   ATP + dTMP ⇌ ADP + dTDP  (cytoplasm)

19. Uridine kinase, EC 2.7.1.48
   cytidine + GTP → CMP + GDP  (cytoplasm)

20. Cytidine deaminase, EC 3.5.4.5
   cytidine → NH3 + uridine  (cytoplasm)

21. Uridine kinase, EC 2.7.1.48
   GTP + uridine → GDP + UMP  (cytoplasm)

22. Uridine kinase, EC 2.7.1.48
   ATP + uridine → ADP + UMP  (cytoplasm)

23. Cytidine deaminase, EC 3.5.4.5
   deoxycytidine → deoxyuridine + NH3  (cytoplasm)

24. Thymidine (deoxyuridine) kinase, EC 2.7.1.21
   ATP + deoxyuridine → ADP + dUMP  (cytoplasm)

25. Thymidylate synthase, EC 2.1.1.45
   5,10-methylenetetrahydrofolate + dUMP → dihydrofolate + dTMP  (cytoplasm)

26. Deoxycytidylate deaminase, EC 3.5.4.12
   dCMP ⇌ dUMP + NH3  (cytoplasm)

27. Thioredoxin reductase 1, EC 1.8.1.9
   NADPH + thioredoxin disulfide → NADP(+) + thioredoxin dithiol  (cytoplasm)

28. Thioredoxin reductase 2, mitochondrial, EC 1.8.1.9
   NADPH + thioredoxin disulfide → NADP(+) + thioredoxin dithiol  (mitochondrion)

29. Deoxyuridine 5'-triphosphate nucleotidohydrolase, EC 3.6.1.23
   dUTP → dUMP + diphosphate  (cytoplasm)

30. Cytidylate kinase, EC 2.7.4.14
   ATP + dCMP ⇌ ADP + dCDP  (cytoplasm)

31. Cytidylate kinase, EC 2.7.4.14
   ATP + CMP ⇌ ADP + CDP  (cytoplasm)

32. CTP synthase 1, EC 6.3.4.2
   ATP + L-glutamine + UTP → ADP + CTP + L-glutamate + phosphate  (cytoplasm)

33. CTP synthase 2, EC 6.3.4.2
   ATP + L-glutamine + UTP → ADP + CTP + L-glutamate + phosphate  (cytoplasm)

34. CTP synthase 1, EC 6.3.4.2
   ATP + NH3 + UTP → ADP + CTP + phosphate  (cytoplasm)

35. CTP synthase 2, EC 6.3.4.2
   ATP + NH3 + UTP → ADP + CTP + phosphate  (cytoplasm)

Subsystem: Pyrimidine metabolism